Pathway: Teichoic acid biosynthesis - Mycobacterium tuberculosis RGTB327
KEGG pathway mtg00552
Organism: Mycobacterium tuberculosis RGTB327 (Prokaryotes > Bacteria > Actinomycetota > Mycobacterium)
Projected from a reference pathway through KEGG orthologs, so not all of it need apply to this organism.
Class: Metabolism > Glycan biosynthesis and metabolism

Reactions:
* di-trans,poly-cis-Undecaprenyl diphosphate => di-trans,poly-cis-Undecaprenyl phosphate. di-trans,poly-cis-Undecaprenyl diphosphate + H2O <=> di-trans,poly-cis-Undecaprenyl phosphate + Orthophosphate (R05627, EC 3.6.1.27). Catalysed by undecaprenyl-diphosphatase: MRGA327_13170.
* UDP-N-acetyl-D-glucosamine + di-trans,poly-cis-Undecaprenyl phosphate => N-Acetyl-alpha-D-glucosaminyl-diphospho-ditrans,octacis-undecaprenol. UDP-N-acetyl-D-glucosamine + di-trans,poly-cis-Undecaprenyl phosphate <=> N-Acetyl-alpha-D-glucosaminyl-diphospho-ditrans,octacis-undecaprenol + UMP (R12859, EC 2.7.8.33). Catalysed by UDP-GlcNAc:undecaprenyl-phosphate/decaprenyl-phosphate GlcNAc-1-phosphate transferase: MRGA327_08160.
